Cardiolipin Biosynthesis CL(10:0/14:0/15:0/i-22:0) (SMP0177474)

Organism: Homo sapiens
Category: Metabolite Pathway / Metabolic

Summary:
Cardiolipin (CL) is an important component of the inner mitochondrial membrane where it constitutes about 20% of the total lipid composition. It is essential for the optimal function of numerous enzymes that are involved in mitochondrial energy metabolism (Wikipedia). Cardiolipin biosynthesis occurs mainly in the mitochondria, but there also exists an alternative synthesis route for CDP-diacylglycerol that takes place in the endoplasmic reticulum. This second route may supplement this pathway. All membrane-localized enzymes are coloured dark green in the image. First, dihydroxyacetone phosphate (or glycerone phosphate) from glycolysis is used by the cytosolic enzyme glycerol-3-phosphate dehydrogenase [NAD(+)] to synthesize sn-glycerol 3-phosphate. Second, the mitochondrial outer membrane enzyme glycerol-3-phosphate acyltransferase esterifies an acyl-group to the sn-1 position of sn-glycerol 3-phosphate to form 1-acyl-sn-glycerol 3-phosphate (lysophosphatidic acid or LPA). Third, the enzyme 1-acyl-sn-glycerol-3-phosphate acyltransferase converts LPA into phosphatidic acid (PA or 1,2-diacyl-sn-glycerol 3-phosphate) by esterifying an acyl-group to the sn-2 position of the glycerol backbone. PA is then transferred to the inner mitochondrial membrane to continue cardiolipin synthesis. Fourth, magnesium-dependent phosphatidate cytidylyltransferase catalyzes the conversion of PA into CDP-diacylglycerol. Fifth, CDP-diacylglycerol--glycerol-3-phosphate 3-phosphatidyltransferase synthesizes phosphatidylglycerophosphate (PGP). Sixth, phosphatidylglycerophosphatase and protein-tyrosine phosphatase dephosphorylates PGP to form phosphatidylglycerol (PG). Last, cardiolipin synthase catalyzes the synthesis of cardiolipin by transferring a phosphatidyl group from a second CDP-diacylglycerol to PG. It requires a divalent metal cation cofactor.

Reactions among these elements:
1. Dihydroxyacetone phosphate + NADH => Glycerol 3-phosphate + NAD; catalysed by Glycerol-3-phosphate dehydrogenase [NAD(+)], cytoplasmic (GPD1)
2. Decanoyl-CoA + Glycerol 3-phosphate => Coenzyme A + LysoPA(10:0/0:0); catalysed by Glycerol-3-phosphate acyltransferase (GPAM), glycerol-3-phosphate acyltransferase
3. LysoPA(10:0/0:0) + Tetradecanoyl-CoA  => Coenzyme A + PA(10:0/14:0); catalysed by 1-Acyl-sn-glycerol-3-phosphate acyltransferase epsilon

Proteins:
Glycerol-3-phosphate dehydrogenase [NAD(+)], cytoplasmic (GPD1, P21695); 1-Acyl-sn-glycerol-3-phosphate acyltransferase epsilon (AGPAT5, Q9NUQ2); Phosphatidate cytidylyltransferase 2 (CDS2, O95674); CDP-diacylglycerol--glycerol-3-phosphate 3-phosphatidyltransferase, mitochondrial (PGS1, Q32NB8); Phosphatidylglycerophosphatase and protein-tyrosine phosphatase 1 (PTPMT1, Q8WUK0); Cardiolipin synthase (CRLS1, Q9UJA2); Glycerol-3-phosphate acyltransferase

Genes in the diagram:
GPAM

Metabolites:
CDP-DG(10:0/14:0); Coenzyme A; Cytidine monophosphate; Cytidine triphosphate; Decanoyl-CoA; Dihydroxyacetone phosphate; Glycerol 3-phosphate; Hydrogen Ion; LysoPA(10:0/0:0); NAD; NADH; PA(10:0/14:0); PG(16:0/16:0); PGP(10:0/14:0); Phosphate; Pyrophosphate; Tetradecanoyl-CoA ; Water

References:
PMID 16678169, PMID 21173190, PMID 22409430, PMID 18238778, PMID 16460752, PMID 24549054, PMID 7772607, PMID 14702039, PMID 17974005